Drug metabolism - cytochrome P450 in Gardnerella vaginalis
Subsystem of 2702.166 (emmamglass/Gardnerella_Pangenome), a genome-scale metabolic model of Gardnerella vaginalis. It holds 4 reactions and 2 genes.
The model file names no subsystems; reactions are grouped by the subsystem or pathway that their identifiers have in BiGG, VMH, KEGG or MetaCyc, so a group may be only a fragment of its pathway.
The model names genes by KEGG entries, such as gvg:HMPREF0421_20841. These are probably homologs, not this organism's own genes.

1. 2-phenyl-1,3-propanediol monocarbamate:NAD+ oxidoreductase, EC 1.1.1.1
   2-Phenyl-1,3-propanediol monocarbamate + NAD <-> 3-Carbamoyl-2-phenylpropionaldehyde + NADH + H+  (cytosol)
   Genes: gvg:HMPREF0421_20841

2. 4-hydroxy-5-phenyltetrahydro-1,3-oxazin-2-one:NAD+ oxidoreductase, EC 1.1.1.1
   4-Hydroxy-5-phenyltetrahydro-1,3-oxazin-2-one + NAD -> 5-Phenyl-1,3-oxazinane-2,4-dione + NADH + H+  (cytosol)
   Genes: gvg:HMPREF0421_20841

3. alcophosphamide:NAD+ oxidoreductase, EC 1.1.1.1
   Aldophosphamide + NADH + H+ <-> Alcophosphamide + NAD  (cytosol)
   Genes: gvg:HMPREF0421_20841

4. 4-Glutathionyl Cyclophosphamide Hydrolase, EC 2.5.1.18
   GSH + Aldophosphamide <-> 4-Glutathionyl cyclophosphamide + H2O  (cytosol)
   Genes: abs:AZOBR_p1130155